KBase model GCF_000785705.2: genome-scale metabolic model of Methylomonas denitrificans

The model has 1059 reactions, 1014 metabolites and 748 genes. Metabolites by compartment: cytosol 956, extracellular space 58.
The model file names no subsystems; reactions are grouped by the subsystem or pathway that their identifiers have in BiGG, VMH, KEGG or MetaCyc, so a group may be only a fragment of its pathway.

Subsystems (reactions, genes):
- Reactions with no subsystem: 209, 185
- Glycerophospholipid metabolism: 105, 17
- Exchange and demand reactions: 61, 0
- Purine metabolism: 46, 44
- Transport: 41, 41
- Porphyrin and chlorophyll metabolism: 36, 29
- Pyrimidine metabolism: 33, 27
- Fatty acid biosynthesis: 21, 11
- Cysteine and methionine metabolism: 20, 22
- Glycolysis / Gluconeogenesis: 19, 23
- Arginine and proline metabolism: 19, 15
- Phenylalanine, tyrosine and tryptophan biosynthesis: 19, 18
- Glycine, serine and threonine metabolism: 18, 20
- Lipopolysaccharide biosynthesis: 18, 12
- Folate biosynthesis: 15, 16
- Oxidative Phosphorylation: 14, 34
- Ubiquinone and other terpenoid-quinone biosynthesis: 14, 14
- Pentose phosphate pathway: 14, 19
- Alanine, aspartate and glutamate metabolism: 13, 21
- Nicotinate and nicotinamide metabolism: 13, 14
- Citrate cycle (TCA cycle): 12, 19
- Terpenoid backbone biosynthesis: 12, 8
- Pantothenate and CoA biosynthesis: 11, 8
- Histidine metabolism: 11, 12
- Amino sugar and nucleotide sugar metabolism: 11, 14
- Transport, Inner Membrane: 11, 9
- Inorganic Ion Transport and Metabolism: 10, 25
- Glyoxylate and dicarboxylate metabolism: 10, 10
- Lipopolysaccharide Biosynthesis / Recycling: 10, 0
- Riboflavin metabolism: 9, 9
- Lysine biosynthesis: 9, 6
- Pyruvate metabolism: 9, 13
- Nitrogen metabolism: 8, 24
- Starch and sucrose metabolism: 8, 5
- Valine, leucine and isoleucine biosynthesis: 8, 8
- Peptidoglycan biosynthesis: 7, 4
- One carbon pool by folate: 7, 5
- Cofactor and Prosthetic Group Biosynthesis: 6, 9
- Streptomycin biosynthesis: 6, 8
- Vitamin B6 metabolism: 6, 6
- Thiamine metabolism: 6, 6
- Methane metabolism: 6, 10
- Propanoate metabolism: 6, 4
- Glutathione metabolism: 5, 8
- Fructose and mannose metabolism: 5, 7
- Sulfur metabolism: 4, 5
- Alternate Carbon Metabolism: 4, 2
- Carotenoid biosynthesis: 3, 1
- Carbon fixation in photosynthetic organisms: 3, 6
- Valine, leucine and isoleucine degradation: 3, 1
- D-Alanine metabolism: 3, 2
- Lysine degradation: 3, 2
- D-Glutamine and D-glutamate metabolism: 3, 3
- Biotin metabolism: 3, 3
- beta-Alanine metabolism: 3, 3
- Biosynthesis of siderophore group nonribosomal peptides: 2, 2
- Cysteine Metabolism: 2, 6
- Lipid A-core biosynthesis (E. coli K-12): 2, 2
- Taurine and hypotaurine metabolism: 2, 2
- Transport, Vacuolar: 2, 2
- Inositol phosphate metabolism: 2, 3
- superpathway of chorismate metabolism: 2, 1
- Galactose metabolism: 2, 5
- Citric Acid Cycle: 2, 4
- adenosylcobalamin biosynthesis II (aerobic): 2, 1
- aerobic respiration I (cytochrome c): 2, 5
- long-chain fatty acid activation: 2, 3
- Glycerolipid metabolism: 2, 4
- superpathway of (Kdo)2-lipid A biosynthesis: 1, 1
- (aminomethyl)phosphonate degradation: 1, 1
- Purine and Pyrimidine Biosynthesis: 1, 1
- poly(ribitol phosphate) wall teichoic acid biosynthesis I (B. subtilis): 1, 1
- Teichoic acid biosynthesis: 1, 1
- superpathway of phospholipid biosynthesis I (bacteria): 1, 2
- Peptidoglycan Metabolism: 1, 1
- Naphthalene degradation: 1, 1
- superoxide radicals degradation: 1, 2
- choline-O-sulfate degradation: 1, 1
- Oxidoreduction of electron transfer metabolites: 1, 5
- rubber biosynthesis: 1, 1
- glycerol degradation V: 1, 2
- heterolactic fermentation: 1, 1
- ATP biosynthesis: 1, 7
- Butanoate metabolism: 1, 3
- acetoin degradation: 1, 3
- ophiobolin F biosynthesis: 1, 1
- enterobacterial common antigen biosynthesis: 1, 1
- Quinone Biosynthesis: 1, 1
- Carbon fixation pathways in prokaryotes: 1, 4
- superpathway of cytosolic glycolysis (plants), pyruvate dehydrogenase and TCA cycle: 1, 3
- Channel-type facilitator: 1, 2
- trehalose biosynthesis I: 1, 1
- Nucleotide Metabolism: 1, 1
- Aminobenzoate degradation: 1, 6
- superpathway of histidine, purine, and pyrimidine biosynthesis: 1, 1
- Transport, Outer Membrane Porin: 1, 1
- pyruvate fermentation to ethanol II: 1, 1
- superpathway of purine nucleotides de novo biosynthesis II: 1, 1
- pentose phosphate pathway (oxidative branch) I: 1, 2
- Fatty acid activation: 1, 3
- Benzoate degradation: 1, 1
- Phenylalanine metabolism: 1, 2
- 1,3-propanediol biosynthesis (engineered): 1, 0
- Threonine and Lysine Metabolism: 1, 0
- Lipids: 1, 0
- L-leucine degradation I: 1, 0
- Valine, leucine, and isoleucine metabolism: 1, 0
- L-lysine biosynthesis I: 1, 0
- Toluene degradation: 1, 0
- Fatty acid synthesis: 1, 0
- Transport, extracellular: 1, 0
- L-isoleucine degradation I: 1, 0

Biomass reaction GramNegativeBiomass auto biomass: 35.5403 H2O + 40.1102 ATP + 0.00309647 NAD + 0.00309647 NADP + 0.00309647 CoA + 0.00309647 FAD + 0.00309647 Pyridoxal phosphate + 0.00309647 S-Adenosyl-L-methionine + 0.219088 L-Glutamate + 0.00309647 Heme + 0.00309647 Mn2+ + 0.50987 Glycine + 0.00309647 Zn2+ + 0.427934 L-Alanine + 0.135407 GTP + 0.285438 L-Lysine + 0.200831 L-Aspartate + 0.00309647 GSH + 0.00309647 Sulfate + 0.246697 L-Arginine + 0.0841036 CTP + 0.219088 L-Glutamine + 0.179456 L-Serine + 0.00309647 TPP + 0.00309647 Cu2+ + 0.127801 L-Methionine + 0.0908319 UTP + 0.00309647 Ca2+ + 0.0472019 L-Tryptophan + 0.154519 L-Phenylalanine + 0.120677 L-Tyrosine + 0.0761465 L-Cysteine + 0.00309647 Tetrahydrofolate + 0.00309647 Cl- + 0.375389 L-Leucine + 0.0154757 dATP + 0.00309647 Putrescine + 0.0792636 L-Histidine + 0.184355 L-Proline + 0.200831 L-Asparagine + 0.00309647 Co2+ + 0.352233 L-Valine + 0.211073 L-Threonine + 0.00309647 Calomide + 0.00309647 10-Formyltetrahydrofolate + 0.00309647 K+ + 0.00309647 Riboflavin + 0.0165651 dGTP + 0.00309647 Mg + 0.00309647 Spermidine + 0.241799 L-Isoleucine + 0.00309647 5-Methyltetrahydrofolate + 0.0165651 dCTP + 0.0154757 TTP + 0.00309647 Siroheme + 0.0250106 Bactoprenyl diphosphate + 0.00309647 Fe2+ + 0.00309647 fe3 + 0.00309647 ACP + 0.00309647 2-Demethylmenaquinone 8 + 0.0250106 core oligosaccharide lipid A + 0.00309647 Menaquinone 8 + 0.010648 phosphatidylethanolamine dioctadecanoyl + 0.010648 Phosphatidylglycerol dioctadecanoyl + 0.00309647 Ubiquinone-8 + 0.0250106 Peptidoglycan polymer (n subunits) + 0.010648 Diisoheptadecanoylphosphatidylethanolamine + 0.010648 Dianteisoheptadecanoylphosphatidylethanolamine + 0.010648 Diisoheptadecanoylphosphatidylglycerol + 0.010648 Dianteisoheptadecanoylphosphatidylglycerol + 0.010648 Stearoylcardiolipin (B. subtilis) + 0.010648 Isoheptadecanoylcardiolipin (B. subtilis) + 0.010648 Anteisoheptadecanoylcardiolipin (B. subtilis) + Protein biosynthesis + DNA replication + RNA transcription => 40 ADP + 39.9969 Phosphate + 0.4846 PPi + 40 H+ + 0.00309647 Dimethylbenzimidazole + 0.00309647 Cobinamide + Biomass + 0.00309647 apo-ACP + 0.0250106 Peptidoglycan polymer (n-1 subunits)